# Cardiolipin Biosynthesis CL(14:0/i-17:0/a-21:0/a-21:0) (SMP0203899)

Organism: Homo sapiens
Category: Metabolic

## Summary
Cardiolipin (CL) is an important component of the inner mitochondrial membrane where it constitutes about 20% of the total lipid composition. It is essential for the optimal function of numerous enzymes that are involved in mitochondrial energy metabolism (Wikipedia). Cardiolipin biosynthesis occurs mainly in the mitochondria, but there also exists an alternative synthesis route for CDP-diacylglycerol that takes place in the endoplasmic reticulum. This second route may supplement this pathway. All membrane-localized enzymes are coloured dark green in the image. First, dihydroxyacetone phosphate (or glycerone phosphate) from glycolysis is used by the cytosolic enzyme glycerol-3-phosphate dehydrogenase [NAD(+)] to synthesize sn-glycerol 3-phosphate. Second, the mitochondrial outer membrane enzyme glycerol-3-phosphate acyltransferase esterifies an acyl-group to the sn-1 position of sn-glycerol 3-phosphate to form 1-acyl-sn-glycerol 3-phosphate (lysophosphatidic acid or LPA). Third, the enzyme 1-acyl-sn-glycerol-3-phosphate acyltransferase converts LPA into phosphatidic acid (PA or 1,2-diacyl-sn-glycerol 3-phosphate) by esterifying an acyl-group to the sn-2 position of the glycerol backbone. PA is then transferred to the inner mitochondrial membrane to continue cardiolipin synthesis. Fourth, magnesium-dependent phosphatidate cytidylyltransferase catalyzes the conversion of PA into CDP-diacylglycerol. Fifth, CDP-diacylglycerol--glycerol-3-phosphate 3-phosphatidyltransferase synthesizes phosphatidylglycerophosphate (PGP). Sixth, phosphatidylglycerophosphatase and protein-tyrosine phosphatase dephosphorylates PGP to form phosphatidylglycerol (PG). Last, cardiolipin synthase catalyzes the synthesis of cardiolipin by transferring a phosphatidyl group from a second CDP-diacylglycerol to PG. It requires a divalent metal cation cofactor.

## Reactions among these elements
1. Dihydroxyacetone phosphate + NADH => Glycerol 3-phosphate + NAD; catalysed by Glycerol-3-phosphate dehydrogenase [NAD(+)], cytoplasmic (GPD1)
2. Tetradecanoyl-CoA  + Glycerol 3-phosphate => Coenzyme A + LysoPA(14:0/0:0); catalysed by Glycerol-3-phosphate acyltransferase (GPAM), glycerol-3-phosphate acyltransferase

## Proteins
Glycerol-3-phosphate dehydrogenase [NAD(+)], cytoplasmic (GPD1, P21695); 1-Acyl-sn-glycerol-3-phosphate acyltransferase epsilon (AGPAT5, Q9NUQ2); Phosphatidate cytidylyltransferase 2 (CDS2, O95674); CDP-diacylglycerol--glycerol-3-phosphate 3-phosphatidyltransferase, mitochondrial (PGS1, Q32NB8); Phosphatidylglycerophosphatase and protein-tyrosine phosphatase 1 (PTPMT1, Q8WUK0); Cardiolipin synthase (CRLS1, Q9UJA2); Glycerol-3-phosphate acyltransferase

## Genes in the diagram
GPAM

## Metabolites
CDP-DG(a-21:0/a-21:0); Coenzyme A; Cytidine monophosphate; Cytidine triphosphate; Dihydroxyacetone phosphate; Glycerol 3-phosphate; Hydrogen Ion; Isoheptadecanoyl-CoA; LysoPA(14:0/0:0); NAD; NADH; PA(14:0/i-17:0); PG(16:0/16:0); Phosphate; Pyrophosphate; Tetradecanoyl-CoA ; Water

## References
PMID 16678169, PMID 21173190, PMID 22409430, PMID 18238778, PMID 16460752, PMID 24549054, PMID 7772607, PMID 14702039, PMID 17974005